One subsystem of Model Exported from COBRA Toolbox (emilpaulitz/PCM), a genome-scale metabolic model of an organism or community that the file does not name: 6 reactions and 2 genes.

1. ATP:GDP phosphotransferase, EC 2.7.4.6
   Adenosine 5-triphosphate + Guanosine diphosphate + 0.00284732 prot_G01516 → Adenosine 5-diphosphate + Guanosine triphosphate  (chloroplast)
   Genes: ATSus_1_5G61830

2. ATP:GMP phosphotransferase (reversible), EC 2.7.4.8
   Adenosine 5-diphosphate + 2 H+, proton + Guanosine diphosphate + 0.126103 prot_Q94JM2 → Adenosine 5-triphosphate + GMP  (chloroplast)
   Genes: At3g06200
   Note: Imported from aragem model, gpr from Uniprot

3. ATP:GMP phosphotransferase, EC 2.7.4.8
   Adenosine 5-triphosphate + GMP + 0.126103 prot_Q94JM2 → Adenosine 5-diphosphate + 2 H+, proton + Guanosine diphosphate  (chloroplast)
   Genes: At3g06200
   Note: Imported from aragem model, gpr from Uniprot

4. IMP:NAD+ oxidoreductase, EC 1.1.1.205
   H2O, water + H+, proton + Inosine 5-Monophosphate + NAD+ + 0.447505 prot_standard → NADH + Xanthosine 5'-phosphate  (chloroplast)
   Note: Evidence and GPR from Uniprot or BRENDA

5. IMP:NAD+ oxidoreductase (reversible), EC 1.1.1.205
   NADH + Xanthosine 5'-phosphate + 0.447505 prot_standard → H2O, water + H+, proton + Inosine 5-Monophosphate + NAD+  (chloroplast)
   Note: Evidence and GPR from Uniprot or BRENDA

6. xanthosine-5'-phosphate:L-glutamine amido-ligase (AMP-forming), EC 6.3.5.2
   H2O, water + Adenosine 5-triphosphate + Glutamine + Xanthosine 5'-phosphate + 0.447505 prot_standard → Adenosine 5-monophosphate + Diphosphate, Pyrophosphate + Glutamate + 2 H+, proton + GMP  (chloroplast)
   Note: Evidence and GPR from Uniprot or BRENDA

Subsystem: MetaCyc:guanosine ribonucleotides de novo biosynthesis